One subsystem of 1247414.3 (emmamglass/PATHGENN), a genome-scale metabolic model of Neisseria gonorrhoeae NG-k51.05: 20 reactions and 5 genes.
The model file names no subsystems; reactions are grouped by the subsystem or pathway that their identifiers have in BiGG, VMH, KEGG or MetaCyc, so a group may be only a fragment of its pathway.
Identifiers like nmz:NMBNZ0533_1293 are KEGG genes, often of other species, which seem to stand in for this genome's matching genes.

- Chloral hydrate + NADH + H+ <=> Trichloroethanol + H2O + NAD in the cytosol. Trichloroethanol:NAD+ oxidoreductase (EC 1.1.1.1), encoded by nmz:NMBNZ0533_1293 or std:SPPN_10495 or ngk:NGK_1317.
- 2,3-Epoxyaflatoxin B1 + GSH <=> Aflatoxin B1exo-8,9-epoxide-GSH in the cytosol. glutathione-S-transferase (EC 2.5.1.18), encoded by pin:Ping_1043 or calo:Cal7507_4477.
- 2,2-Dichlorooxirane + GSH <=> 2-(S-Glutathionyl)acetyl chloride + Cl- + H+ in the cytosol. 1,1-Dichloroethylene-Epoxide:Glutathione S-(Chloroepoxyethyl)Transferase [2-(S-Glutathionyl)Acetyl-Chloride-Forming] (EC 2.5.1.18), encoded by pin:Ping_1043 or calo:Cal7507_4477.
- TCE + GSH <=> DCVG + H+ + Cl- in the cytosol. Trichloroethene:Glutathione S-(1,2-Dichlorovinyl)Transferase (EC 2.5.1.18), encoded by pin:Ping_1043 or calo:Cal7507_4477.
- GSH + 2-(S-Glutathionyl)acetyl chloride <=> 2-(S-Glutathionyl)acetyl glutathione + H+ + Cl- in the cytosol. 2-(S-Glutathionyl)Acetyl-Chloride:Glutathione 2-(S-Glutathionyl)Acetyltransferase (EC 2.5.1.18), encoded by pin:Ping_1043 or calo:Cal7507_4477.
- Chloroacetyl chloride + GSH <=> S-(2-Chloroacetyl)glutathione + H+ + Cl- in the cytosol. Chloroacetyl-Chloride:Glutathione S-Chloroacetyltransferase (EC 2.5.1.18), encoded by pin:Ping_1043 or calo:Cal7507_4477.
- 1-Nitronaphthalene-5,6-oxide + GSH <=> 1-Nitro-5-hydroxy-6-glutathionyl-5,6-dihydronaphthalene in the cytosol. 1-Nitro-5-Hydroxy-6-Glutathionyl-5,6-Dihydronaphthalene Glutathione-Lyase (Epoxide-Forming) (EC 2.5.1.18), encoded by pin:Ping_1043 or calo:Cal7507_4477.
- 1-Nitronaphthalene-7,8-oxide + GSH <=> 1-Nitro-7-hydroxy-8-glutathionyl-7,8-dihydronaphthalene in the cytosol. 1-Nitro-7-Hydroxy-8-Glutathionyl-7,8-Dihydronaphthalene Glutathione-Lyase (Epoxide-Forming) (EC 2.5.1.18), encoded by pin:Ping_1043 or calo:Cal7507_4477.
- Bromobenzene-2,3-oxide + GSH <=> 2,3-Dihydro-2-S-glutathionyl-3-hydroxy bromobenzene in the cytosol. 2,3-Dihydro-2-S-Glutathionyl-3-Hydroxy Bromobenzene Glutathione-Lyase (Epoxide-Forming) (EC 2.5.1.18), encoded by pin:Ping_1043 or calo:Cal7507_4477.
- Benzo[a]pyrene-cis-7,8-dihydrodiol + GSH <=> 7,8-Dihydro-7-hydroxy-8-S-glutathionyl-benzo[a]pyrene + H2O in the cytosol. 7,8-dihydro-7-hydroxy-8-S-glutathionyl-benzo[a]pyrene hydrolase (EC 2.5.1.18), encoded by pin:Ping_1043 or calo:Cal7507_4477.
- (1S,2R)-Naphthalene epoxide + GSH <=> (1S)-Hydroxy-(2S)-glutathionyl-1,2-dihydronaphthalene in the cytosol. (1S)-Hydroxy-(2S)-Glutathionyl-1,2-Dihydronaphthalene Glutathione-Lyase (Epoxide-Forming) (EC 2.5.1.18), encoded by pin:Ping_1043 or calo:Cal7507_4477.
- 2,2-Dichloroacetaldehyde + GSH <=> S-(2,2-Dichloro-1-hydroxy)ethyl glutathione in the cytosol. S-(2,2-Dichloro-1-Hydroxy)Ethyl-Glutathione 2,2-Dichloroacetaldehyde-Lyase (Glutathione-Forming) (EC 2.5.1.18), encoded by pin:Ping_1043 or calo:Cal7507_4477.
- Benzo[a]pyrene-4,5-oxide + GSH <=> 4,5-Dihydro-4-hydroxy-5-S-glutathionyl-benzo[a]pyrene in the cytosol. 4,5-Dihydro-4-Hydroxy-5-S-Glutathionyl-Benzo[A]Pyrene Glutathione-Lyase (Epoxide-Forming) (EC 2.5.1.18), encoded by pin:Ping_1043 or calo:Cal7507_4477.
- 2-Bromoacetaldehyde + GSH <=> HBr + S-(Formylmethyl)glutathione + H+ in the cytosol. 2-Bromoacetaldehyde:Glutathione S-(Formylmethyl)Transferase (EC 2.5.1.18), encoded by pin:Ping_1043 or calo:Cal7507_4477.
- 1,2-Dibromoethane + GSH <=> Glutathione episulfonium ion + H+ + 2 HBr in the cytosol. 1,2-Dibromoethane:Glutathione Ethylenetransferase (EC 2.5.1.18), encoded by pin:Ping_1043 or calo:Cal7507_4477.
- GSH + (1S,2R)-Naphthalene epoxide <=> (1R)-Glutathionyl-(2R)-hydroxy-1,2-dihydronaphthalene in the cytosol. (1R)-Glutathionyl-(2R)-Hydroxy-1,2-Dihydronaphthalene Glutathione-Lyase (Epoxide-Forming) (EC 2.5.1.18), encoded by pin:Ping_1043 or calo:Cal7507_4477.
- Bromobenzene-3,4-oxide + GSH <=> 3,4-Dihydro-3-hydroxy-4-S-glutathionyl bromobenzene in the cytosol. 3,4-Dihydro-3-Hydroxy-4-S-Glutathionyl Bromobenzene Glutathione-Lyase (Epoxide-Forming) (EC 2.5.1.18), encoded by pin:Ping_1043 or calo:Cal7507_4477.
- GSH + 1-Nitronaphthalene-5,6-oxide <=> 1-Nitro-5-glutathionyl-6-hydroxy-5,6-dihydronaphthalene in the cytosol. 1-Nitro-5-Glutathionyl-6-Hydroxy-5,6-Dihydronaphthalene Glutathione-Lyase (Epoxide-Forming) (EC 2.5.1.18), encoded by pin:Ping_1043 or calo:Cal7507_4477.
- (1R,2S)-Naphthalene epoxide + GSH <=> (1R)-Hydroxy-(2R)-glutathionyl-1,2-dihydronaphthalene in the cytosol. (1R)-Hydroxy-(2R)-Glutathionyl-1,2-Dihydronaphthalene Glutathione-Lyase (Epoxide-Forming) (EC 2.5.1.18), encoded by pin:Ping_1043 or calo:Cal7507_4477.
- GSH + 1-Nitronaphthalene-7,8-oxide <=> 1-Nitro-7-glutathionyl-8-hydroxy-7,8-dihydronaphthalene in the cytosol. 1-Nitro-7-Glutathionyl-8-Hydroxy-7,8-Dihydronaphthalene Glutathione-Lyase (Epoxide-Forming) (EC 2.5.1.18), encoded by pin:Ping_1043 or calo:Cal7507_4477.

Subsystem: Metabolism of xenobiotics by cytochrome P450